GCA_000018045.1 (dienerlab/2026_strain_course): ethylene biosynthesis III (microbes)
Organism: an organism or community that the file does not name
3 reactions and 7 genes.

- 2 fe3 + NADH → H+ + 2 Fe2+ + NAD in the cytosol. Fe2+:NAD+ oxidoreductase (EC 1.16.1.7), no gene assigned.
- 2 H+ + 2 O2- → H2O2 + O2 in the cytosol. Superoxide:superoxide oxidoreductase (EC 1.15.1.1), encoded by CP000822_1_1380 or CP000822_1_1389 or CP000822_1_2571.
- L-Methionine + 2-Oxo acid ⇌ H+ + 4-methylthio 2-oxobutyrate + L-Amino acid in the cytosol. L-methionine:2-oxo-acid aminotransferase (EC 2.6.1.88), encoded by CP000822_1_1771 or CP000822_1_2114 or CP000822_1_3212 or CP000822_1_348.